Cardiolipin Biosynthesis CL(a-13:0/i-22:0/i-19:0/i-17:0)[rac] (PW513280)

Organism: Homo sapiens
Category: Metabolic

Summary
Cardiolipin (CL) is an important component of the inner mitochondrial membrane where it constitutes about 20% of the total lipid composition. It is essential for the optimal function of numerous enzymes that are involved in mitochondrial energy metabolism (Wikipedia). Cardiolipin biosynthesis occurs mainly in the mitochondria, but there also exists an alternative synthesis route for CDP-diacylglycerol that takes place in the endoplasmic reticulum. This second route may supplement this pathway. All membrane-localized enzymes are coloured dark green in the image. First, dihydroxyacetone phosphate (or glycerone phosphate) from glycolysis is used by the cytosolic enzyme glycerol-3-phosphate dehydrogenase [NAD(+)] to synthesize sn-glycerol 3-phosphate. Second, the mitochondrial outer membrane enzyme glycerol-3-phosphate acyltransferase esterifies an acyl-group to the sn-1 position of sn-glycerol 3-phosphate to form 1-acyl-sn-glycerol 3-phosphate (lysophosphatidic acid or LPA). Third, the enzyme 1-acyl-sn-glycerol-3-phosphate acyltransferase converts LPA into phosphatidic acid (PA or 1,2-diacyl-sn-glycerol 3-phosphate) by esterifying an acyl-group to the sn-2 position of the glycerol backbone. PA is then transferred to the inner mitochondrial membrane to continue cardiolipin synthesis. Fourth, magnesium-dependent phosphatidate cytidylyltransferase catalyzes the conversion of PA into CDP-diacylglycerol. Fifth, CDP-diacylglycerol--glycerol-3-phosphate 3-phosphatidyltransferase synthesizes phosphatidylglycerophosphate (PGP). Sixth, phosphatidylglycerophosphatase and protein-tyrosine phosphatase dephosphorylates PGP to form phosphatidylglycerol (PG). Last, cardiolipin synthase catalyzes the synthesis of cardiolipin by transferring a phosphatidyl group from a second CDP-diacylglycerol to PG. It requires a divalent metal cation cofactor.

Proteins
Glycerol-3-phosphate dehydrogenase [NAD(+)], cytoplasmic (GPD1, P21695); 1-Acyl-sn-glycerol-3-phosphate acyltransferase epsilon (AGPAT5, Q9NUQ2); Phosphatidate cytidylyltransferase 2 (CDS2, O95674); CDP-diacylglycerol--glycerol-3-phosphate 3-phosphatidyltransferase, mitochondrial (PGS1, Q32NB8); Phosphatidylglycerophosphatase and protein-tyrosine phosphatase 1 (PTPMT1, Q8WUK0); Cardiolipin synthase (CRLS1, Q9UJA2); Glycerol-3-phosphate acyltransferase

Genes in the diagram
GPAM

Metabolites
Anteisotridecanoyl-CoA; CDP-DG(a-13:0/i-22:0); CDP-DG(i-19:0/i-17:0); Coenzyme A; Cytidine monophosphate; Cytidine triphosphate; Dihydroxyacetone phosphate; Glycerol 3-phosphate; Hydrogen Ion; Isodocosanoyl-CoA; LysoPA(a-13:0/0:0); NAD; NADH; PA(a-13:0/i-22:0); PG(16:0/16:0); PGP(a-13:0/i-22:0); Phosphate; Pyrophosphate; Water

Reactions among these elements
1. Dihydroxyacetone phosphate + NADH => Glycerol 3-phosphate + NAD; catalysed by Glycerol-3-phosphate dehydrogenase [NAD(+)], cytoplasmic (GPD1)
2. Anteisotridecanoyl-CoA + Glycerol 3-phosphate => Coenzyme A + LysoPA(a-13:0/0:0); catalysed by Glycerol-3-phosphate acyltransferase (GPAM)
3. LysoPA(a-13:0/0:0) + Isodocosanoyl-CoA => PA(a-13:0/i-22:0) + Coenzyme A; catalysed by 1-Acyl-sn-glycerol-3-phosphate acyltransferase epsilon (AGPAT5)
4. Cytidine triphosphate + PA(a-13:0/i-22:0) => Pyrophosphate + CDP-DG(a-13:0/i-22:0); catalysed by Phosphatidate cytidylyltransferase 2 (CDS2)
5. CDP-DG(a-13:0/i-22:0) + Glycerol 3-phosphate => PGP(a-13:0/i-22:0) + Cytidine monophosphate; catalysed by CDP-diacylglycerol--glycerol-3-phosphate 3-phosphatidyltransferase, mitochondrial (PGS1)

References
PMID 16678169, PMID 21173190, PMID 22409430, PMID 16460752, PMID 18238778